AGORA 1.03 Listeria monocytogenes SLCC 7179: genome-scale metabolic model of Listeria monocytogenes SLCC 7179
AGORA reconstructs the metabolism of human gut microbes semi-automatically (Magnusdottir et al. 2017, PMID 27893703).

The model has 1324 reactions, 1102 metabolites and 824 genes. Metabolites by compartment: cytosol 961, extracellular space 141.

Subsystems (reactions, genes):
- Glycerophospholipid metabolism: 164, 19
- Exchange/demand reaction: 155, 112
- Transport, extracellular: 147, 161
- Fatty acid synthesis: 143, 9
- Nucleotide interconversion: 61, 28
- Cell wall biosynthesis: 58, 30
- Vitamin B12 metabolism: 35, 22
- Valine, leucine, and isoleucine metabolism: 34, 18
- Glycolysis/gluconeogenesis: 30, 38
- Folate metabolism: 26, 15
- Pyrimidine synthesis: 25, 15
- Arginine and proline metabolism: 24, 20
- Methionine and cysteine metabolism: 19, 15
- Ubiquinone and other terpenoid-quinone biosynthesis: 19, 9
- Glycine, serine, alanine, and threonine metabolism: 19, 19
- Peptide metabolism: 18, 2
- Starch and sucrose metabolism: 17, 17
- Pyruvate metabolism: 16, 25
- NAD metabolism: 16, 13
- Pentose phosphate pathway: 16, 31
- Terpenoid backbone biosynthesis: 15, 12
- Histidine metabolism: 12, 11
- Citric acid cycle: 11, 7
- Purine synthesis: 11, 12
- Aminosugar metabolism: 11, 19
- Phenylalanine metabolism: 11, 15
- Pyrimidine catabolism: 11, 6
- Tryptophan metabolism: 10, 10
- CoA synthesis: 10, 10
- Alanine and aspartate metabolism: 10, 15
- Reactions with no subsystem: 10, 24
- Heme synthesis: 10, 11
- Inositol phosphate metabolism: 9, 6
- Glyoxylate and dicarboxylate metabolism: 9, 4
- Purine catabolism: 8, 8
- Fatty acid oxidation: 8, 4
- Lysine metabolism: 8, 7
- Fructose and mannose metabolism: 8, 10
- Urea cycle: 7, 4
- Glutamate metabolism: 7, 8
- Vitamin B2 metabolism: 7, 12
- Galactose metabolism: 7, 6
- Propanoate metabolism: 5, 9
- Butanoate metabolism: 5, 3
- Squalene and cholesterol synthesis: 5, 5
- Vitamin B6 metabolism: 4, 5
- Pentose and glucuronate interconversions: 4, 8
- Nucleotide salvage pathway: 4, 4
- Glutathione metabolism: 4, 5
- Cholesterol metabolism: 4, 6
- Bile acid metabolism: 4, 1
- Thiamine metabolism: 4, 6
- Tyrosine metabolism: 3, 3
- ROS detoxification: 3, 4
- Unassigned: 3, 3
- Biotin metabolism: 2, 3
- Oxidative phosphorylation: 2, 1
- Nucleotide sugar metabolism: 2, 2
- tRNA Charging: 2, 2
- Benzoate degradation: 1, 1
- beta-Alanine metabolism: 1, 1
- Aminobenzoate degradation: 1, 1
- Tetrahydrobiopterin metabolism: 1, 1
- Miscellaneous: 1, 0
- Biosynthesis of siderophore group nonribosomal peptides: 1, 1
- Lipoate metabolism: 1, 2
- Naphthalene degradation: 1, 1
- Plant polysaccharide degradation: 1, 1
- Lipopolysaccharide biosynthesis: 1, 1
- Others: 1, 1
- Sulfur metabolism: 1, 3

Biomass reaction biomass205: 0.0079397 10-Formyltetrahydrofolate + 0.0079397 2-Demethylmenaquinone 8 + 0.0079397 5-Methyltetrahydrofolate + 0.0079397 acyl carrier protein + 0.0018061 Peptidoglycan polymer (n subunits) + 0.0079397 Adenosylcobalamin + 0.0018061 Anteisoheptadecanoyllipoteichoic acid (n=24), linked, unsubstituted + 0.0018061 Anteisoheptadecanoyllipoteichoic acid (n=24), linked, N-acetyl-D-glucosamine + 0.0018061 Anteisoheptadecanoyllipoteichoic acid (n=24), linked, D-alanine substituted + 0.0018061 Anteisoheptadecanoyllipoteichoic acid (n=24), linked, glucose substituted + 0.26756 L-alanine + 0.0079397 S-Adenosyl-L-methionine + 0.1934 L-argininium(1+) + 0.14833 L-asparagine + 0.14833 L-aspartate(1-) + 41.2914 ATP + 0.0079397 calcium(2+) + 0.0079397 Chloride + 0.0085871 cardiolipin (tetraoctadecanoyl, n-C18:0) + 0.0085871 cardiolipin (14-methyl-hexadecanoyl, anteiso-C17) + 0.0085871 cardiolipin (15-methyl-hexadecanoyl, iso-C17) + 0.0079397 Coenzyme A + 0.0079397 Co2+ + 0.026124 CTP + 0.0079397 Cu2+ + 0.056954 L-cysteine + 0.013437 dATP + 0.013437 dCTP + 0.013437 dGTP + DNA replication + 0.013437 dTTP + 0.0079397 Flavin adenine dinucleotide oxidized + 0.0079397 Fe2+ + 0.0079397 Fe3+ + 0.26101 L-glutamine + 0.26101 L-glutamate(1-) + 0.40933 Glycine + 0.0018061 glycerol teichoic acid (n=45), linked, unsubstituted + 0.0018061 glycerol teichoic acid (n=45), linked, D-ala substituted + 0.0018061 glycerol teichoic acid (n=45), linked, glucose substituted + 0.0079397 Reduced glutathione + 0.042403 GTP + 37.16 Water + 0.081948 L-histidine + 0.0018061 Isoheptadecanoyllipoteichoic acid (n=24), linked, unsubstituted + 0.0018061 Isoheptadecanoyllipoteichoic acid (n=24), linked, N-acetyl-D-glucosamine + 0.0018061 Isoheptadecanoyllipoteichoic acid (n=24), linked, D-alanine substituted + 0.0018061 Isoheptadecanoyllipoteichoic acid (n=24), linked, glucose substituted + 0.27043 L-isoleucine + 0.0079397 potassium + 0.34746 L-leucine + 0.3237 L-lysinium(1+) + 0.1135 L-methionine + 0.0079397 magnesium + 0.0079397 Mn2+ + 0.0079397 Menaquinone 8 + 0.0079397 Nicotinamide adenine dinucleotide + 0.0079397 Nicotinamide adenine dinucleotide phosphate + 0.0085871 phosphatidylethanolamine (dioctadecanoyl, n-C18:0) + 0.0085871 Phosphatidylethanolamine (14-methyl-hexadecanoyl, anteiso-C17) + 0.0085871 Phosphatidylethanolamine (15-methyl-hexadecanoyl, iso-C17) + 0.0085871 Phosphatidylglycerol (dioctadecanoyl, n-C18:0) + 0.0085871 Phosphatidylglycerol (14-methyl-hexadecanoyl, anteiso-C17) + 0.0085871 Phosphatidylglycerol (15-methyl-hexadecanoyl, iso-C17) + 0.17619 L-phenylalanine + 0.0079397 Protoheme + 0.16103 L-proline + Protein biosynthesis + 0.0079397 Putrescine + 0.0079397 Pyridoxal 5-phosphate + 0.0079397 Ubiquinone-8 + 0.0079397 Riboflavin + RNA transcription + 0.21675 L-serine + 0.0079397 Siroheme + 0.0079397 sulfate + 0.0079397 Spermidine + 0.0018061 Stearoyllipoteichoic acid (n=24), linked, unsubstituted + 0.0018061 Stearoyllipoteichoic acid (n=24), linked, N-acetyl-D-glucosamine + 0.0018061 Stearoyllipoteichoic acid (n=24), linked, D-alanine substituted + 0.0018061 Stearoyllipoteichoic acid (n=24), linked, glucose substituted + 0.0018061 minor teichoic acid (acetylgalactosamine glucose phosphate, n=30) + 0.0079397 5,6,7,8-Tetrahydrofolate + 0.0079397 Thiamine diphosphate + 0.18684 L-threonine + 0.054496 L-tryptophan + 0.11104 L-tyrosine + 0.0018061 Undecaprenyl diphosphate + 0.028225 UTP + 0.30772 L-valine + 0.0079397 Zinc => 0.0072242 Peptidoglycan polymer (n-1 subunits) + 41.257 ADP + 0.0079397 apoprotein + Produced biomass + 0.0079397 Cobinamide + 0.0079397 5,6-Dimethylbenzimidazole + 41.257 proton + 41.2491 hydrogenphosphate + 0.18489 Diphosphate